Cardiolipin Biosynthesis CL(13:0/i-13:0/i-16:0/i-17:0) (SMP0197304)

Organism: Homo sapiens
Category: Metabolite Pathway / Metabolic

Description
Cardiolipin (CL) is an important component of the inner mitochondrial membrane where it constitutes about 20% of the total lipid composition. It is essential for the optimal function of numerous enzymes that are involved in mitochondrial energy metabolism (Wikipedia). Cardiolipin biosynthesis occurs mainly in the mitochondria, but there also exists an alternative synthesis route for CDP-diacylglycerol that takes place in the endoplasmic reticulum. This second route may supplement this pathway. All membrane-localized enzymes are coloured dark green in the image. First, dihydroxyacetone phosphate (or glycerone phosphate) from glycolysis is used by the cytosolic enzyme glycerol-3-phosphate dehydrogenase [NAD(+)] to synthesize sn-glycerol 3-phosphate. Second, the mitochondrial outer membrane enzyme glycerol-3-phosphate acyltransferase esterifies an acyl-group to the sn-1 position of sn-glycerol 3-phosphate to form 1-acyl-sn-glycerol 3-phosphate (lysophosphatidic acid or LPA). Third, the enzyme 1-acyl-sn-glycerol-3-phosphate acyltransferase converts LPA into phosphatidic acid (PA or 1,2-diacyl-sn-glycerol 3-phosphate) by esterifying an acyl-group to the sn-2 position of the glycerol backbone. PA is then transferred to the inner mitochondrial membrane to continue cardiolipin synthesis. Fourth, magnesium-dependent phosphatidate cytidylyltransferase catalyzes the conversion of PA into CDP-diacylglycerol. Fifth, CDP-diacylglycerol--glycerol-3-phosphate 3-phosphatidyltransferase synthesizes phosphatidylglycerophosphate (PGP). Sixth, phosphatidylglycerophosphatase and protein-tyrosine phosphatase dephosphorylates PGP to form phosphatidylglycerol (PG). Last, cardiolipin synthase catalyzes the synthesis of cardiolipin by transferring a phosphatidyl group from a second CDP-diacylglycerol to PG. It requires a divalent metal cation cofactor.

Reactions among these elements
1. Dihydroxyacetone phosphate + NADH => Glycerol 3-phosphate + NAD; catalysed by Glycerol-3-phosphate dehydrogenase [NAD(+)], cytoplasmic (GPD1)

Proteins
Glycerol-3-phosphate dehydrogenase [NAD(+)], cytoplasmic (GPD1, P21695); 1-Acyl-sn-glycerol-3-phosphate acyltransferase epsilon (AGPAT5, Q9NUQ2); Phosphatidate cytidylyltransferase 2 (CDS2, O95674); CDP-diacylglycerol--glycerol-3-phosphate 3-phosphatidyltransferase, mitochondrial (PGS1, Q32NB8); Phosphatidylglycerophosphatase and protein-tyrosine phosphatase 1 (PTPMT1, Q8WUK0); Cardiolipin synthase (CRLS1, Q9UJA2); Glycerol-3-phosphate acyltransferase

Genes in the diagram
GPAM

Metabolites
CDP-DG(i-16:0/i-17:0); Coenzyme A; Cytidine monophosphate; Cytidine triphosphate; Dihydroxyacetone phosphate; Glycerol 3-phosphate; Hydrogen Ion; Isotridecanoyl-CoA; NAD; NADH; PG(16:0/16:0); Phosphate; Pyrophosphate; Tridecanoyl-CoA; Water

References
PMID 16678169, PMID 21173190, PMID 22409430, PMID 16460752, PMID 24549054, PMID 7772607, PMID 14702039, PMID 17974005